Pathway: Carbon metabolism - Brachybacterium vulturis
KEGG pathway brz01200
Organism: Brachybacterium vulturis (Prokaryotes > Bacteria > Actinomycetota > Brachybacterium)
Derived from the reference map by orthology, which does not show that the pathway is active here.
Only part of this genome's gene assignments is listed here.
Class: Pathway map

[Pentose phosphate pathway (Pentose phosphate cycle) (module M00004, complete in this genome)]
1. beta-D-Glucose 6-phosphate => D-Glucono-1,5-lactone 6-phosphate. beta-D-Glucose 6-phosphate + NADP+ <=> D-Glucono-1,5-lactone 6-phosphate + NADPH + H+ (R02736, EC 1.1.1.363, 1.1.1.49). Catalysed by glucose-6-phosphate 1-dehydrogenase: CFK38_11900. Alternatively: beta-D-Glucose 6-phosphate + NAD+ <=> D-Glucono-1,5-lactone 6-phosphate + NADH + H+ (R10907, EC 1.1.1.363, 1.1.1.388). Catalysed by glucose-6-phosphate 1-dehydrogenase: CFK38_11900; NAD+ dependent glucose-6-phosphate dehydrogenase: CFK38_09045.
2. D-Glucono-1,5-lactone 6-phosphate => 6-Phospho-D-gluconate. D-Glucono-1,5-lactone 6-phosphate + H2O <=> 6-Phospho-D-gluconate (R02035, EC 3.1.1.31). Catalysed by 6-phosphogluconolactonase: CFK38_06750.
3. 6-Phospho-D-gluconate => D-Ribulose 5-phosphate. 6-Phospho-D-gluconate + NADP+ <=> D-Ribulose 5-phosphate + CO2 + NADPH + H+ (R01528, EC 1.1.1.44). Catalysed by 6-phosphogluconate dehydrogenase: CFK38_15525. Alternatively: 6-Phospho-D-gluconate + NAD+ <=> D-Ribulose 5-phosphate + CO2 + NADH + H+ (R10221, EC 1.1.1.343). Catalysed by 6-phosphogluconate dehydrogenase: CFK38_15525.
4. D-Ribulose 5-phosphate <=> D-Xylulose 5-phosphate (R01529, EC 5.1.3.1). Catalysed by ribulose-phosphate 3-epimerase: rpe (CFK38_10895).
5. From the product of step 3: D-Ribulose 5-phosphate <=> D-Ribose 5-phosphate. D-Ribose 5-phosphate <=> D-Ribulose 5-phosphate (R01056, EC 5.3.1.6). Catalysed by ribose 5-phosphate isomerase B: CFK38_13650.
6. D-Ribose 5-phosphate + D-Xylulose 5-phosphate <=> Sedoheptulose 7-phosphate + D-Glyceraldehyde 3-phosphate. Sedoheptulose 7-phosphate + D-Glyceraldehyde 3-phosphate <=> D-Ribose 5-phosphate + D-Xylulose 5-phosphate (R01641, EC 2.2.1.1). Catalysed by transketolase: CFK38_10085, CFK38_11890.
7. Sedoheptulose 7-phosphate + D-Glyceraldehyde 3-phosphate <=> D-Erythrose 4-phosphate + D-Fructose 6-phosphate (R08575, EC 2.2.1.2). Catalysed by transaldolase: tal (CFK38_11895).
8. D-Erythrose 4-phosphate + D-Xylulose 5-phosphate <=> D-Fructose 6-phosphate + D-Glyceraldehyde 3-phosphate. D-Fructose 6-phosphate + D-Glyceraldehyde 3-phosphate <=> D-Erythrose 4-phosphate + D-Xylulose 5-phosphate (R01067, EC 2.2.1.1). Catalysed by transketolase: CFK38_10085, CFK38_11890.
9. D-Fructose 6-phosphate <=> alpha-D-Glucose 6-phosphate. alpha-D-Glucose 6-phosphate <=> D-Fructose 6-phosphate (R13199, EC 5.3.1.9). Catalysed by glucose-6-phosphate isomerase: CFK38_13965; glucose-6-phosphate isomerase, archaeal: CFK38_11680.
10. alpha-D-Glucose 6-phosphate <=> beta-D-Glucose 6-phosphate (R02739, EC 5.3.1.9). Catalysed by glucose-6-phosphate isomerase: CFK38_13965; glucose-6-phosphate isomerase, archaeal: CFK38_11680.

[Citrate cycle (TCA cycle, Krebs cycle) (module M00009, complete in this genome)]
1. Acetyl-CoA + Oxaloacetate <=> Citrate. Citrate + CoA <=> Acetyl-CoA + H2O + Oxaloacetate (R00351, EC 2.3.3.1). Catalysed by citrate synthase: CFK38_13910.
2. Citrate => Isocitrate. Citrate <=> cis-Aconitate + H2O (R01325, EC 4.2.1.3). Catalysed by aconitate hydratase: acnA (CFK38_12280), CFK38_16555. Then: Isocitrate <=> cis-Aconitate + H2O (R01900, EC 4.2.1.3). Catalysed by aconitate hydratase: acnA, CFK38_16555. Alternatively: Citrate <=> Isocitrate (R01324, EC 4.2.1.3). Catalysed by aconitate hydratase: acnA, CFK38_16555.
3. Isocitrate => 2-Oxoglutarate. Isocitrate + NADP+ <=> Oxalosuccinate + NADPH + H+ (R01899, EC 1.1.1.42). Catalysed by isocitrate dehydrogenase: CFK38_07880. Then: Oxalosuccinate <=> 2-Oxoglutarate + CO2 (R00268, EC 1.1.1.42). Catalysed by isocitrate dehydrogenase: CFK38_07880. Alternatively: Isocitrate + NADP+ <=> 2-Oxoglutarate + CO2 + NADPH + H+ (R00267, EC 1.1.1.42). Catalysed by isocitrate dehydrogenase: CFK38_07880.
4. 2-Oxoglutarate + Enzyme N6-(lipoyl)lysine => [Dihydrolipoyllysine-residue succinyltransferase] S-succinyldihydrolipoyllysine. 2-Oxoglutarate + Thiamin diphosphate <=> 3-Carboxy-1-hydroxypropyl-ThPP + CO2 (R00621, EC 1.2.4.2). Catalysed by multifunctional 2-oxoglutarate metabolism enzyme: kgd (CFK38_09205). Then: 3-Carboxy-1-hydroxypropyl-ThPP + Enzyme N6-(lipoyl)lysine <=> [Dihydrolipoyllysine-residue succinyltransferase] S-succinyldihydrolipoyllysine + Thiamin diphosphate (R03316, EC 1.2.4.2). Catalysed by multifunctional 2-oxoglutarate metabolism enzyme: kgd. Alternatively: 2-Oxoglutarate + Enzyme N6-(lipoyl)lysine <=> [Dihydrolipoyllysine-residue succinyltransferase] S-succinyldihydrolipoyllysine + CO2 (R01700, EC 1.2.4.2). Catalysed by multifunctional 2-oxoglutarate metabolism enzyme: kgd.
5. [Dihydrolipoyllysine-residue succinyltransferase] S-succinyldihydrolipoyllysine => Succinyl-CoA + Enzyme N6-(dihydrolipoyl)lysine. Succinyl-CoA + Enzyme N6-(dihydrolipoyl)lysine <=> CoA + [Dihydrolipoyllysine-residue succinyltransferase] S-succinyldihydrolipoyllysine (R02570, EC 2.3.1.61). Catalysed by multifunctional 2-oxoglutarate metabolism enzyme: kgd.
6. Enzyme N6-(dihydrolipoyl)lysine => Enzyme N6-(lipoyl)lysine. Enzyme N6-(dihydrolipoyl)lysine + NAD+ <=> Enzyme N6-(lipoyl)lysine + NADH + H+ (R07618, EC 1.8.1.4). Catalysed by dihydrolipoyl dehydrogenase: lpdA (CFK38_10720).
7. Succinyl-CoA <=> Succinate. ATP + Succinate + CoA <=> ADP + Orthophosphate + Succinyl-CoA (R00405, EC 6.2.1.5). Catalysed by succinyl-CoA synthetase alpha subunit: CFK38_14940; succinyl-CoA synthetase beta subunit: CFK38_14945.
8. Succinate <=> Fumarate. Quinone + Succinate <=> Hydroquinone + Fumarate (R02164, EC 1.3.5.1). Catalysed by succinate dehydrogenase flavoprotein subunit: CFK38_08270, sdhA (CFK38_11770); succinate dehydrogenase iron-sulfur subunit: CFK38_08265, CFK38_11765; succinate dehydrogenase cytochrome b subunit: sdhC (CFK38_08280), CFK38_11775; succinate dehydrogenase membrane anchor subunit: CFK38_08275.
9. Fumarate <=> (S)-Malate. (S)-Malate <=> Fumarate + H2O (R01082, EC 4.2.1.2). Catalysed by fumarate hydratase, class II: aspA (CFK38_07280).
10. (S)-Malate => Oxaloacetate. (S)-Malate + NAD+ <=> Oxaloacetate + NADH + H+ (R00342, EC 1.1.1.37). Catalysed by malate dehydrogenase: CFK38_01140. Alternatively: (S)-Malate + Quinone <=> Oxaloacetate + Hydroquinone (R00361, EC 1.1.5.4). Catalysed by malate dehydrogenase (quinone): CFK38_13040.

[Glycolysis, core module involving three-carbon compounds (module M00002, complete in this genome)]
1. Glycerone phosphate <=> D-Glyceraldehyde 3-phosphate. D-Glyceraldehyde 3-phosphate <=> Glycerone phosphate (R01015, EC 5.3.1.1). Catalysed by triosephosphate isomerase (TIM): CFK38_11915.
2. D-Glyceraldehyde 3-phosphate <=> 3-Phospho-D-glyceroyl phosphate. D-Glyceraldehyde 3-phosphate + Orthophosphate + NAD+ <=> 3-Phospho-D-glyceroyl phosphate + NADH + H+ (R01061, EC 1.2.1.12). Catalysed by glyceraldehyde 3-phosphate dehydrogenase (phosphorylating): gap (CFK38_11925).
3. 3-Phospho-D-glyceroyl phosphate <=> 3-Phospho-D-glycerate. ATP + 3-Phospho-D-glycerate <=> ADP + 3-Phospho-D-glyceroyl phosphate (R01512, EC 2.7.2.3). Catalysed by phosphoglycerate kinase: pgk (CFK38_11920).
4. 3-Phospho-D-glycerate <=> 2-Phospho-D-glycerate. 2-Phospho-D-glycerate <=> 3-Phospho-D-glycerate (R01518, EC 5.4.2.11). Catalysed by 2,3-bisphosphoglycerate-dependent phosphoglycerate mutase: CFK38_15050.
5. 2-Phospho-D-glycerate <=> Phosphoenolpyruvate. 2-Phospho-D-glycerate <=> Phosphoenolpyruvate + H2O (R00658, EC 4.2.1.11). Catalysed by enolase 1/2/3: CFK38_12840.
6. Phosphoenolpyruvate => Pyruvate. ATP + Pyruvate <=> ADP + Phosphoenolpyruvate (R00200, EC 2.7.1.40). Catalysed by pyruvate kinase: pyk (CFK38_12080).

[Methylcitrate cycle (module M00982, complete in this genome)]
1. Oxaloacetate + Propanoyl-CoA <=> 2-Methylcitrate. Reaction R00931.
2. 2-Methylcitrate => 2-Methyl-trans-aconitate. Reaction R11263.
3. 2-Methyl-trans-aconitate => (Z)-But-2-ene-1,2,3-tricarboxylate. Reaction R11264.
- Alternative to steps 2-3: 2-Methylcitrate => (Z)-But-2-ene-1,2,3-tricarboxylate. 2-Methylcitrate <=> (Z)-But-2-ene-1,2,3-tricarboxylate + H2O (R04424, EC 4.2.1.79). Catalysed by 2-methylcitrate dehydratase: CFK38_11790, CFK38_13510.
4. (Z)-But-2-ene-1,2,3-tricarboxylate <=> (2S,3R)-3-Hydroxybutane-1,2,3-tricarboxylate. (2S,3R)-3-Hydroxybutane-1,2,3-tricarboxylate <=> (Z)-But-2-ene-1,2,3-tricarboxylate + H2O (R04425, EC 4.2.1.99). Catalysed by aconitate hydratase A / 2-methylisocitrate dehydratase: acnA.
5. (2S,3R)-3-Hydroxybutane-1,2,3-tricarboxylate <=> Succinate. (2S,3R)-3-Hydroxybutane-1,2,3-tricarboxylate <=> Pyruvate + Succinate (R00409, EC 4.1.3.30). Catalysed by methylisocitrate lyase: prpB (CFK38_13515).
6. Succinate <=> Fumarate. Reaction R02164 (CFK38_08270, sdhA, CFK38_08265, CFK38_11765, sdhC, CFK38_11775, CFK38_08275), as in step 8 of module M00009.
7. Fumarate <=> (S)-Malate. Reaction R01082 (aspA), as in step 9 of module M00009.
8. (S)-Malate => Oxaloacetate. Reaction R00342 (CFK38_01140), as in step 10 of module M00009. Alternatively: Reaction R00361 (CFK38_13040), as in step 10 of module M00009.

[Glycine cleavage system (module M00621, complete in this genome)]
1. Glycine + Lipoylprotein <=> [Protein]-S8-aminomethyldihydrolipoyllysine + CO2 (R03425, EC 1.4.4.2). Catalysed by glycine cleavage system P protein (glycine dehydrogenase): gcvP (CFK38_13330).
2. [Protein]-S8-aminomethyldihydrolipoyllysine + Tetrahydrofolate <=> Dihydrolipoylprotein + 5,10-Methylenetetrahydrofolate + Ammonia (R04125, EC 2.1.2.10). Catalysed by glycine cleavage system T protein (aminomethyltransferase): gcvT (CFK38_13340).
3. Dihydrolipoylprotein => Lipoylprotein. Dihydrolipoylprotein + NAD+ <=> Lipoylprotein + NADH + H+ (R03815, EC 1.8.1.4). Catalysed by dihydrolipoyl dehydrogenase: lpdA.
4. From the substrate of step 2: Glycine + Tetrahydrofolate => Ammonia + 5,10-Methylenetetrahydrofolate. Glycine + Tetrahydrofolate + NAD+ <=> 5,10-Methylenetetrahydrofolate + Ammonia + CO2 + NADH + H+ (R01221, EC 1.4.1.27). Catalysed by glycine cleavage system P protein (glycine dehydrogenase): gcvP; dihydrolipoyl dehydrogenase: lpdA; glycine cleavage system T protein (aminomethyltransferase): gcvT; glycine cleavage system H protein: gcvH (CFK38_13335).

[Serine biosynthesis, glycerate-3P => serine (module M00020, complete in this genome)]
1. 3-Phospho-D-glycerate => 3-Phosphonooxypyruvate. 3-Phospho-D-glycerate + NAD+ <=> 3-Phosphonooxypyruvate + NADH + H+ (R01513, EC 1.1.1.95). Catalysed by D-3-phosphoglycerate dehydrogenase / 2-oxoglutarate reductase: CFK38_09500, CFK38_11690.
2. 3-Phosphonooxypyruvate => O-Phospho-L-serine. O-Phospho-L-serine + 2-Oxoglutarate <=> 3-Phosphonooxypyruvate + L-Glutamate (R04173, EC 2.6.1.52). Catalysed by phosphoserine aminotransferase: CFK38_12800.
3. O-Phospho-L-serine => L-Serine. O-Phospho-L-serine + H2O <=> L-Serine + Orthophosphate (R00582, EC 3.1.3.3). Catalysed by phosphoserine phosphatase: serB (CFK38_11005).

[Cysteine biosynthesis, serine => cysteine (module M00021, complete in this genome)]
1. L-Serine => O-Acetyl-L-serine. L-Serine + Acetyl-CoA <=> O-Acetyl-L-serine + CoA (R00586, EC 2.3.1.30). Catalysed by serine O-acetyltransferase: cysE (CFK38_13365).
2. O-Acetyl-L-serine + Hydrogen sulfide => L-Cysteine. O-Acetyl-L-serine + Hydrogen sulfide <=> L-Cysteine + Acetate (R00897, EC 2.5.1.47). Catalysed by cysteine synthase: CFK38_03720, cysK (CFK38_13370).

[Phosphate acetyltransferase-acetate kinase pathway, acetyl-CoA => acetate (module M00579, complete in this genome)]
1. Acetyl-CoA <=> Acetyl phosphate. Acetyl-CoA + Orthophosphate <=> CoA + Acetyl phosphate (R00230, EC 2.3.1.8). Catalysed by phosphate acetyltransferase: CFK38_15115.
2. Acetyl phosphate <=> Acetate. ATP + Acetate <=> ADP + Acetyl phosphate (R00315, EC 2.7.2.1). Catalysed by acetate kinase: CFK38_15120.

[Reductive pentose phosphate cycle (Calvin cycle) (module M00165, partly present)]
1. CO2 + D-Ribulose 1,5-bisphosphate => 3-Phospho-D-glycerate. Reaction R00024.
2. 3-Phospho-D-glycerate <=> 3-Phospho-D-glyceroyl phosphate. Reaction R01512 (pgk), as in step 3 of module M00002.
3. 3-Phospho-D-glyceroyl phosphate <=> D-Glyceraldehyde 3-phosphate. Reaction R01061 (gap), as in step 2 of module M00002.
4. D-Glyceraldehyde 3-phosphate <=> Glycerone phosphate. Reaction R01015 (CFK38_11915), as in step 1 of module M00002.
5. D-Glyceraldehyde 3-phosphate + Glycerone phosphate <=> D-Fructose 1,6-bisphosphate. D-Fructose 1,6-bisphosphate <=> Glycerone phosphate + D-Glyceraldehyde 3-phosphate (R01068, EC 4.1.2.13). Catalysed by fructose-bisphosphate aldolase, class II: CFK38_05675.
6. D-Fructose 1,6-bisphosphate => D-Fructose 6-phosphate. D-Fructose 1,6-bisphosphate + H2O <=> D-Fructose 6-phosphate + Orthophosphate (R00762, EC 3.1.3.11). Catalysed by fructose-1,6-bisphosphatase II: glpX (CFK38_01705).
7. D-Fructose 6-phosphate + D-Glyceraldehyde 3-phosphate <=> D-Erythrose 4-phosphate + D-Xylulose 5-phosphate. Reaction R01067 (CFK38_10085, CFK38_11890), as in step 8 of module M00004.
8. D-Erythrose 4-phosphate + Glycerone phosphate => Sedoheptulose 1,7-bisphosphate. Sedoheptulose 1,7-bisphosphate <=> Glycerone phosphate + D-Erythrose 4-phosphate (R01829, EC 4.1.2.13). Catalysed by fructose-bisphosphate aldolase, class II: CFK38_05675.
9. From the product of step 7: D-Erythrose 4-phosphate + D-Fructose 6-phosphate <=> Sedoheptulose 7-phosphate + D-Glyceraldehyde 3-phosphate. Reaction R08575 (tal), as in step 7 of module M00004.
10. From the product of step 8: Sedoheptulose 1,7-bisphosphate => Sedoheptulose 7-phosphate. Reaction R01845.
11. Sedoheptulose 7-phosphate + D-Glyceraldehyde 3-phosphate <=> D-Ribose 5-phosphate + D-Xylulose 5-phosphate. Reaction R01641 (CFK38_10085, CFK38_11890), as in step 6 of module M00004.
12. D-Ribose 5-phosphate <=> D-Ribulose 5-phosphate. Reaction R01056 (CFK38_13650), as in step 5 of module M00004.
13. From the product of step 11: D-Xylulose 5-phosphate <=> D-Ribulose 5-phosphate. Reaction R01529 (rpe), as in step 4 of module M00004.
14. D-Ribulose 5-phosphate => D-Ribulose 1,5-bisphosphate. Reaction R01523.

[Glycolysis (Embden-Meyerhof pathway), glucose => pyruvate (module M00001, partly present)]
1. alpha-D-Glucose => alpha-D-Glucose 6-phosphate. ATP + alpha-D-Glucose <=> ADP + alpha-D-Glucose 6-phosphate (R01786, EC 2.7.1.2). Catalysed by glucokinase: CFK38_02210, CFK38_12450, CFK38_15410. Alternatively: Polyphosphate + alpha-D-Glucose <=> Polyphosphate + alpha-D-Glucose 6-phosphate (R02189, EC 2.7.1.63). Catalysed by polyphosphate glucokinase: CFK38_10550.
2. alpha-D-Glucose 6-phosphate <=> D-Fructose 6-phosphate. Reaction R13199 (CFK38_13965, CFK38_11680), as in step 9 of module M00004.
3. D-Fructose 6-phosphate => D-Fructose 1,6-bisphosphate. Reaction R00756 or R05805.
4. D-Fructose 1,6-bisphosphate <=> Glycerone phosphate + D-Glyceraldehyde 3-phosphate. Reaction R01068 (CFK38_05675), as in step 5 of module M00165.
5. Glycerone phosphate <=> D-Glyceraldehyde 3-phosphate. Reaction R01015 (CFK38_11915), as in step 1 of module M00002.
6. D-Glyceraldehyde 3-phosphate <=> 3-Phospho-D-glyceroyl phosphate. Reaction R01061 (gap), as in step 2 of module M00002.
7. 3-Phospho-D-glyceroyl phosphate <=> 3-Phospho-D-glycerate. Reaction R01512 (pgk), as in step 3 of module M00002.
8. 3-Phospho-D-glycerate <=> 2-Phospho-D-glycerate. Reaction R01518 (CFK38_15050), as in step 4 of module M00002.
9. 2-Phospho-D-glycerate <=> Phosphoenolpyruvate. Reaction R00658 (CFK38_12840), as in step 5 of module M00002.
10. Phosphoenolpyruvate => Pyruvate. Reaction R00200 (pyk), as in step 6 of module M00002.

[Further reactions]
- Acetyl-CoA => Malonyl-CoA. ATP + Acetyl-CoA + HCO3- <=> ADP + Orthophosphate + Malonyl-CoA (R00742, EC 6.4.1.2). Catalysed by acetyl-CoA/propionyl-CoA/long-chain acyl-CoA carboxylase, biotin carboxylase, biotin carboxyl carrier protein: CFK38_08365.
- Propanoyl-CoA => (S)-Methylmalonyl-CoA. ATP + Propanoyl-CoA + HCO3- <=> ADP + Orthophosphate + (S)-Methylmalonyl-CoA (R01859, EC 6.4.1.3). Catalysed by acetyl-CoA/propionyl-CoA/long-chain acyl-CoA carboxylase, biotin carboxylase, biotin carboxyl carrier protein: CFK38_08365; propionyl-CoA/long-chain acyl-CoA carboxylase carboxyl transferase subunit: CFK38_08385.
- Crotonoyl-CoA <=> (S)-3-Hydroxybutanoyl-CoA. (S)-3-Hydroxybutanoyl-CoA <=> Crotonoyl-CoA + H2O (R03026, EC 4.2.1.150). Catalysed by short-chain-enoyl-CoA hydratase: CFK38_00420, CFK38_02505.
- Acetoacetyl-CoA <=> Acetyl-CoA. 2 Acetyl-CoA <=> CoA + Acetoacetyl-CoA (R00238, EC 2.3.1.9). Catalysed by acetyl-CoA C-acetyltransferase: CFK38_03640, CFK38_04475, CFK38_04770, CFK38_06305, CFK38_07040.
- Pyruvate => Phosphoenolpyruvate. ATP + Pyruvate + H2O <=> AMP + Phosphoenolpyruvate + Orthophosphate (R00199, EC 2.7.9.2). Catalysed by pyruvate, water dikinase: CFK38_03025.
- Phosphoenolpyruvate => Oxaloacetate. Orthophosphate + Oxaloacetate <=> H2O + Phosphoenolpyruvate + CO2 (R00345, EC 4.1.1.31). Catalysed by phosphoenolpyruvate carboxylase: CFK38_15815.
- Hydrogen peroxide => Oxygen. 2 Hydrogen peroxide <=> Oxygen + 2 H2O (R00009, EC 1.11.1.6). Catalysed by catalase: CFK38_06130.
- Glycine => L-Serine. 5,10-Methylenetetrahydrofolate + Glycine + H2O <=> Tetrahydrofolate + L-Serine (R00945, EC 2.1.2.1). Catalysed by glycine hydroxymethyltransferase: CFK38_06480, CFK38_08245.
- (S)-Malate <=> Pyruvate. (S)-Malate + NAD+ <=> Pyruvate + CO2 + NADH + H+ (R00214, EC 1.1.1.38). Catalysed by malate dehydrogenase (oxaloacetate-decarboxylating): CFK38_08835, CFK38_15325.
- Acetate => Acetyl-CoA. ATP + Acetate + CoA <=> AMP + Diphosphate + Acetyl-CoA (R00235, EC 6.2.1.1). Catalysed by acetyl-CoA synthetase: acs (CFK38_13210).
- Formate + Tetrahydrofolate => 10-Formyltetrahydrofolate. Tetrahydrofolate + Formate + ATP <=> ADP + Orthophosphate + 10-Formyltetrahydrofolate (R00943, EC 6.3.4.3). Catalysed by formate--tetrahydrofolate ligase: CFK38_06010.
- 10-Formyltetrahydrofolate => 5,10-Methenyltetrahydrofolate. 5,10-Methenyltetrahydrofolate + H2O <=> 10-Formyltetrahydrofolate + H+ (R01655, EC 3.5.4.9). Catalysed by methylenetetrahydrofolate dehydrogenase (NADP+) / methenyltetrahydrofolate cyclohydrolase: CFK38_08250.
- 5,10-Methenyltetrahydrofolate => 5,10-Methylenetetrahydrofolate. 5,10-Methylenetetrahydrofolate + NADP+ <=> 5,10-Methenyltetrahydrofolate + NADPH (R01220, EC 1.5.1.5). Catalysed by methylenetetrahydrofolate dehydrogenase (NADP+) / methenyltetrahydrofolate cyclohydrolase: CFK38_08250.
- 5,10-Methylenetetrahydrofolate => 5-Methyltetrahydrofolate. 5-Methyltetrahydrofolate + NAD+ <=> 5,10-Methylenetetrahydrofolate + NADH + H+ (R07168, EC 1.5.1.54). Catalysed by methylenetetrahydrofolate reductase (NADH): CFK38_01255, CFK38_09055.
- Propanoyl-CoA => Propenoyl-CoA. Propanoyl-CoA + Oxygen <=> Propenoyl-CoA + Hydrogen peroxide (R12356, EC 1.3.3.6). Catalysed by acyl-CoA oxidase: CFK38_07030.
- 3-Oxopropanoate => Acetyl-CoA. 3-Oxopropanoate + CoA + NAD+ <=> Acetyl-CoA + CO2 + NADH + H+ (R00705, EC 1.2.1.18, 1.2.1.27). Catalysed by malonate-semialdehyde dehydrogenase (acetylating) / methylmalonate-semialdehyde dehydrogenase: mmsA (CFK38_02290).
- 3-Oxopropanoate => Acetyl-CoA. 3-Oxopropanoate + CoA + NADP+ <=> Acetyl-CoA + CO2 + NADPH + H+ (R00706, EC 1.2.1.18). Catalysed by malonate-semialdehyde dehydrogenase (acetylating) / methylmalonate-semialdehyde dehydrogenase: mmsA.
- 2-Dehydro-3-deoxy-6-phospho-D-gluconate <=> D-Glyceraldehyde 3-phosphate + Pyruvate (R05605, EC 4.1.2.14). Catalysed by 2-dehydro-3-deoxyphosphogluconate aldolase / (4S)-4-hydroxy-2-oxoglutarate aldolase: CFK38_11630.
- D-Ribose 5-phosphate <=> 5-Phospho-alpha-D-ribose 1-diphosphate. ATP + D-Ribose 5-phosphate <=> AMP + 5-Phospho-alpha-D-ribose 1-diphosphate (R01049, EC 2.7.6.1). Catalysed by ribose-phosphate pyrophosphokinase: CFK38_12865.
- (S)-Malate <=> Acetyl-CoA + Glyoxylate. (S)-Malate + CoA <=> Acetyl-CoA + H2O + Glyoxylate (R00472, EC 2.3.3.9). Catalysed by malate synthase: CFK38_15330.
- Pyruvate => Acetyl-CoA. Pyruvate + CoA + NAD+ <=> Acetyl-CoA + CO2 + NADH + H+ (R00209, EC 1.2.1.104). Catalysed by pyruvate dehydrogenase E1 component: aceE (CFK38_10495), aceE (CFK38_15315); dihydrolipoyl dehydrogenase: lpdA; pyruvate dehydrogenase E2 component (dihydrolipoyllysine-residue acetyltransferase): CFK38_00780, sucB (CFK38_10715).
- Butanoyl-CoA => Crotonoyl-CoA. Butanoyl-CoA + FAD <=> FADH2 + Crotonoyl-CoA (R01175, EC 1.3.3.6). Catalysed by acyl-CoA oxidase: CFK38_07030.
- (S)-3-Hydroxybutanoyl-CoA <=> Acetoacetyl-CoA. (S)-3-Hydroxybutanoyl-CoA + NADP+ <=> Acetoacetyl-CoA + NADPH + H+ (R01976, EC 1.1.1.157). Catalysed by 3-hydroxybutyryl-CoA dehydrogenase: CFK38_02500.
- 2-Oxoglutarate => Succinyl-CoA. 2-Oxoglutarate + CoA + NAD+ <=> Succinyl-CoA + CO2 + NADH + H+ (R08549, EC 1.2.1.105). Catalysed by dihydrolipoyl dehydrogenase: lpdA; multifunctional 2-oxoglutarate metabolism enzyme: kgd.
- alpha-D-Glucose 6-phosphate <=> beta-D-Fructose 6-phosphate (R02740, EC 5.3.1.9). Catalysed by glucose-6-phosphate isomerase: CFK38_13965; glucose-6-phosphate isomerase, archaeal: CFK38_11680.
- L-Serine => Ammonia + Pyruvate. L-Serine <=> Pyruvate + Ammonia (R00220, EC 4.3.1.17, 4.3.1.19). Catalysed by L-serine dehydratase: CFK38_06455, CFK38_13225; threonine dehydratase: CFK38_14885.
- Formate => CO2. Formate + NAD+ <=> H+ + CO2 + NADH (R00519, EC 1.17.1.9). Catalysed by formate dehydrogenase major subunit: CFK38_14660, CFK38_14665; formate dehydrogenase iron-sulfur subunit: CFK38_14655.
- D-Gluconic acid => 6-Phospho-D-gluconate. ATP + D-Gluconic acid <=> ADP + 6-Phospho-D-gluconate (R01737, EC 2.7.1.12). Catalysed by gluconokinase: CFK38_03155.
- Formaldehyde => Formate. Formaldehyde + NAD+ + H2O <=> Formate + NADH + H+ (R00604, EC 1.2.1.46). Catalysed by glutathione-independent formaldehyde dehydrogenase: fdhA (CFK38_02950).
- Formamide => Formate + Ammonia. Formamide + H2O <=> Formate + Ammonia (R00524, EC 3.5.1.49). Catalysed by formamidase: CFK38_13465.

[Modules complete in this genome]
- Serine biosynthesis, glycerate-3P => serine (M00020)
- Cysteine biosynthesis, serine => cysteine (M00021)
- Citrate cycle, first carbon oxidation, oxaloacetate => 2-oxoglutarate (M00010)
- Citrate cycle, second carbon oxidation, 2-oxoglutarate => oxaloacetate (M00011)
- Glycolysis, core module involving three-carbon compounds (M00002)
- Pentose phosphate pathway (Pentose phosphate cycle) (M00004)
- PRPP biosynthesis, ribose-5P => PRPP (M00005)
- Pentose phosphate pathway, oxidative phase, glucose-6P => ribulose-5P (M00006)
- Pentose phosphate pathway, non-oxidative phase, fructose-6P => ribose-5P (M00007)
- Citrate cycle (TCA cycle, Krebs cycle) (M00009)
- Glycine cleavage system (M00621)
- Phosphate acetyltransferase-acetate kinase pathway, acetyl-CoA => acetate (M00579)
- CAM (Crassulacean acid metabolism), dark (M00168)
- Pyruvate oxidation, pyruvate => acetyl-CoA (M00307)
- Methylcitrate cycle (M00982)
